Phosphatidylethanolamine Biosynthesis PE(22:5(4Z,7Z,10Z,13Z,16Z)/22:2(13Z,16Z)) (SMP0150833, PW152502)

Organism: Bos taurus
Category: Metabolite Pathway / Metabolic
Propagated by homology from SMP0015773

Description:
Phosphatidylethanolamines (PE) are a class of phospholipids that incorporate a phosphoric acid headgroup into a diacylglycerol backbone. They are the second most abundant phospholipid in eukaryotic cell membranes, and contrary to phosphatidylcholine, it is concentrated with phosphatidylserine in the cell membrane's inner leaflet. In Homo sapiens, there exist two phosphatidylethanolamine biosynthesis pathways. In the visualization, all enzymes that are dark green in colour are membrane-localized. The first pathway synthesizes phosphatidylethanolamine from ethanolamine via the Kennedy pathway. First, the cytosol-localized enzyme choline/ethanolamine kinase catalyzes the conversion of choline into phosphocholine. Second, choline-phosphate cytidylyltransferase, localized to the endoplasmic reticulum membrane, catalyzes the conversion of phosphocholine to CDP-choline. Last, choline/ethanolaminephosphotransferase catalyzes phosphatidylcholine biosynthesis from CDP-choline. It requires either magnesium or manganese ions as cofactors. Phosphatidylethanolamine is also synthesized from phosphatidylserine at the mitochondrial inner membrane by phosphatidylserine decarboxylase. Phosphatidylserine, itself, is synthesized using a base-exchange reaction with phosphatidylcholine. This reaction is catalyzed by phosphatidylserine synthase which is located in the endoplasmic reticulum membrane.

Reactions among these elements:
1. Ethanolamine + Adenosine triphosphate => O-Phosphoethanolamine + Adenosine diphosphate + Hydrogen Ion; enzyme: Choline/ethanolamine kinase
2. Cytidine triphosphate + O-Phosphoethanolamine => Pyrophosphate + CDP-ethanolamine; enzyme: Ethanolamine-phosphate cytidylyltransferase (PCYT2)
3. CDP-ethanolamine + DG(22:5(4Z,7Z,10Z,13Z,16Z)/22:2(13Z,16Z)/0:0) => Cytidine monophosphate + PE(22:5(4Z,7Z,10Z,13Z,16Z)/22:2(13Z,16Z)); enzyme: Choline/ethanolaminephosphotransferase
4. PC(22:5(4Z,7Z,10Z,13Z,16Z)/22:2(13Z,16Z)) + L-Serine => Choline + PS(22:5(4Z,7Z,10Z,13Z,16Z)/22:2(13Z,16Z)); enzyme: Phosphatidylserine synthase
5. PS(22:5(4Z,7Z,10Z,13Z,16Z)/22:2(13Z,16Z)) => PE(22:5(4Z,7Z,10Z,13Z,16Z)/22:2(13Z,16Z)) + Carbon dioxide; enzyme: Phosphatidylserine decarboxylase

Proteins:
Ethanolamine-phosphate cytidylyltransferase (PCYT2, Q5EA75)

Metabolites:
Adenosine diphosphate; Adenosine triphosphate; Carbon dioxide; CDP-ethanolamine; Choline; Cytidine monophosphate; Cytidine triphosphate; DG(22:5(4Z,7Z,10Z,13Z,16Z)/22:2(13Z,16Z)/0:0); Ethanolamine; Hydrogen Ion; L-Serine; O-Phosphoethanolamine; PC(22:5(4Z,7Z,10Z,13Z,16Z)/22:2(13Z,16Z)); PE(22:5(4Z,7Z,10Z,13Z,16Z)/22:2(13Z,16Z)); Phosphatidylcholine; PS(22:5(4Z,7Z,10Z,13Z,16Z)/22:2(13Z,16Z)); Pyrophosphate

References:
PMID 19393038, PMID 16305752, PMID 6859873